One subsystem of all_models_refined (auz107/DS_Lab), a genome-scale metabolic model of Klebsiella pneumoniae: 10 reactions and 12 genes.

reaction | equation | compartment | EC | gene rule | PMID
ydroxyphenylacetate transport in via proton symporter | 4-Hydroxyphenylacetate [extracellular space] + H+ [extracellular space] <-> 4-Hydroxyphenylacetate [cytosol] + H+ [cytosol] | several | - | KPN_04782 | -
4-hydroxyphenylacetate 3-monooxygenase | 4-Hydroxyphenylacetate + H+ + NADH + O2 -> 3,4-Dihydroxyphenylacetate + H2O + NAD+ | cytosol | 1.14.14.9 | KPN_04779 and KPN_04780 | -
3,4-dihydroxyphenylacetate 2,3-dioxygenase | 3,4-Dihydroxyphenylacetate + O2 -> 5-Carboxymethyl-2-hydroxymuconate semialdehyde + H+ | cytosol | 1.13.11.15 | KPN_04786 | -
5-carboxymethyl-2-hydroxymuconic-semialdehyde dehydrogenase | 5-Carboxymethyl-2-hydroxymuconate semialdehyde + H2O + NAD+ -> 5-Carboxymethyl-2-hydroxymuconate + 2 H+ + NADH | cytosol | 1.1.1.312, 1.2.1.60 | KPN_04787 | -
5-carboxymethyl-2-hydroxymuconate isomerase | 5-Carboxymethyl-2-hydroxymuconate <-> 5-Carboxy-2-oxohept-3-enedioate | cytosol | 5.3.3.10 | KPN_04785 | -
5-Oxopent-3-ene-1,2,5-tricarboxylate carboxy-lyase | 5-Carboxy-2-oxohept-3-enedioate + H+ -> 2-Hydroxyhepta-2,4-dienedioate + CO2 | cytosol | - | KPN_04789 | -
2-hydroxyhepta-2,4-diene-1,7-dioate isomerase | 2-Hydroxyhepta-2,4-dienedioate <-> 2-oxo-hept-3-ene-1,7-dioic acid | cytosol | - | KPN_04788 | -
2-oxo-hept-3-ene-1,7-dioate hydratase | 2-oxo-hept-3-ene-1,7-dioic acid + H2O -> 2,4-Dihydroxyhept-2-enedioate | cytosol | 4.2.1.- | KPN_04784 | -
2,4-dihydroxyhept-2-ene-1,7-dioic acid aldolase | 2,4-Dihydroxyhept-2-enedioate -> Pyruvate + Succinic semialdehyde | cytosol | 4.1.2, 4.1.2.52 | KPN_04783 | -
succinate-semialdehyde dehydrogenase (NAD) | H2O + NAD+ + Succinic semialdehyde -> 2 H+ + NADH + Succinate | cytosol | 1.2.1.16, 1.2.1.24 | KPN_00256 or KPN_04772 | -

Genes: KPN_04787, KPN_04785, KPN_04783, KPN_04786, KPN_04788, KPN_04779, KPN_04780, KPN_04782, KPN_04784, KPN_04789, KPN_00256, KPN_04772

Subsystem: Tyrosine metabolism